Glutathione metabolism - Brucella suis VBI22
KEGG pathway bsv00480
Organism: Brucella suis VBI22 (Prokaryotes > Bacteria > Alphaproteobacteria > Brucella)
Derived from the reference map by orthology, which does not show that the pathway is active here.
Class: Metabolism > Metabolism of other amino acids

Glutathione biosynthesis, glutamate => glutathione (module M00118, complete in this genome)
1) L-Glutamate => gamma-L-Glutamyl-L-cysteine. ATP + L-Glutamate + L-Cysteine <=> ADP + Orthophosphate + gamma-L-Glutamyl-L-cysteine (R00894, EC 6.3.2.2). Catalysed by glutamate---cysteine ligase: BSVBI22_B0755.
2) gamma-L-Glutamyl-L-cysteine => Glutathione. ATP + gamma-L-Glutamyl-L-cysteine + Glycine <=> ADP + Orthophosphate + Glutathione (R00497, EC 6.3.2.3). Catalysed by glutathione synthase: gshb (BSVBI22_A2127).

Further reactions
  5-Oxoproline => L-Glutamate. ATP + 5-Oxoproline + 2 H2O <=> ADP + Orthophosphate + L-Glutamate (R00251, EC 3.5.2.9). Catalysed by 5-oxoprolinase (ATP-hydrolysing): BSVBI22_B0673.
  NADPH + Glutathione disulfide => NADP+ + Glutathione. 2 Glutathione + NADP+ <=> Glutathione disulfide + NADPH + H+ (R00115, EC 1.8.1.7). Catalysed by glutathione reductase (NADPH): gor (BSVBI22_A1008).
  Cys-Gly => Glycine + L-Cysteine. Cys-Gly + H2O <=> L-Cysteine + Glycine (R00899, EC 3.4.11.1, 3.4.11.2). Catalysed by leucyl aminopeptidase: BSVBI22_A0685, BSVBI22_A2177; aminopeptidase N: pepN (BSVBI22_A0613).
  RX + Glutathione => R-S-Glutathione. RX + Glutathione <=> Halide + R-S-Glutathione (R03522, EC 2.5.1.18). Catalysed by glutathione S-transferase: BSVBI22_A0698, BSVBI22_A0947, BSVBI22_A1487, BSVBI22_B0993, BSVBI22_B1035.
  R-S-Cysteinylglycine => S-Substituted L-cysteine + Glycine. R-S-Cysteinylglycine + H2O <=> S-Substituted L-cysteine + Glycine (R04951, EC 3.4.11.1, 3.4.11.2). Catalysed by leucyl aminopeptidase: BSVBI22_A0685, BSVBI22_A2177; aminopeptidase N: pepN.
  Glutathione <=> Cys-Gly + 5-Oxoproline (R11861, EC 4.3.2.7). Catalysed by glutathione-specific gamma-glutamylcyclotransferase: BSVBI22_A1987.
  Glutathione => Glutathione disulfide. 2 Glutathione + ROOH <=> Glutathione disulfide + H2O + ROH (R12578, EC 1.11.1.27). Catalysed by glutaredoxin/glutathione-dependent peroxiredoxin: BSVBI22_A0479.
  NADP+ => NADPH. Isocitrate + NADP+ <=> 2-Oxoglutarate + CO2 + NADPH + H+ (R00267, EC 1.1.1.42). Catalysed by isocitrate dehydrogenase: BSVBI22_A1195.
  NADP+ => NADPH. 6-Phospho-D-gluconate + NADP+ <=> D-Ribulose 5-phosphate + CO2 + NADPH + H+ (R01528, EC 1.1.1.44). Catalysed by 6-phosphogluconate dehydrogenase: gnd (BSVBI22_B0110).
  NADP+ => NADPH. beta-D-Glucose 6-phosphate + NADP+ <=> D-Glucono-1,5-lactone 6-phosphate + NADPH + H+ (R02736, EC 1.1.1.363, 1.1.1.49). Catalysed by glucose-6-phosphate 1-dehydrogenase: zwf (BSVBI22_B0770).
  L-Ornithine => Putrescine. L-Ornithine <=> Putrescine + CO2 (R00670, EC 4.1.1.17). Catalysed by ornithine decarboxylase: BSVBI22_B0099.

Modules complete in this genome
  Glutathione biosynthesis, glutamate => glutathione (M00118)
